A KEGG organism pathway
Organism: Emydura macquarii macquarii (eastern short-necked turtle) (Eukaryotes > Animals > Reptiles > Testudines)
The steps and any description are KEGG's general ones. This genome's genes are matched to them by orthology.
Only part of this genome's gene assignments is listed here. (part 1 of 8)

Reaction sequence 1
1. Acetyl-[acyl-carrier protein] + Malonyl-[acyl-carrier protein] <=> Acetoacetyl-[acp]. Acetyl-[acyl-carrier protein] + Malonyl-[acyl-carrier protein] <=> Acetoacetyl-[acp] + CO2 + Acyl-carrier protein (R04355, EC 2.3.1.179, 2.3.1.85). Catalysed by fatty acid synthase, animal type: FASN (137152491); 3-oxoacyl-[acyl-carrier-protein] synthase II: OXSM (137162059).
2. Acetoacetyl-[acp] <=> (3R)-3-Hydroxybutanoyl-[acyl-carrier protein]. (3R)-3-Hydroxybutanoyl-[acyl-carrier protein] + NADP+ <=> Acetoacetyl-[acp] + NADPH + H+ (R04533, EC 2.3.1.85). Catalysed by fatty acid synthase, animal type: FASN.
3. (3R)-3-Hydroxybutanoyl-[acyl-carrier protein] <=> But-2-enoyl-[acyl-carrier protein]. (3R)-3-Hydroxybutanoyl-[acyl-carrier protein] <=> But-2-enoyl-[acyl-carrier protein] + H2O (R04428, EC 2.3.1.85, 4.2.1.-). Catalysed by fatty acid synthase, animal type: FASN; 3-hydroxyacyl-thioester dehydratase, animal type: HTD2 (137148382).
4. But-2-enoyl-[acyl-carrier protein] <=> Butyryl-[acp]. Butyryl-[acp] + NADP+ <=> But-2-enoyl-[acyl-carrier protein] + NADPH + H+ (R04430, EC 2.3.1.85, 1.3.1.-). Catalysed by fatty acid synthase, animal type: FASN; mitochondrial enoyl-[acyl-carrier protein] reductase / trans-2-enoyl-CoA reductase: MECR (137141714).
5. Butyryl-[acp] + Malonyl-[acyl-carrier protein] <=> 3-Oxohexanoyl-[acp]. Butyryl-[acp] + Malonyl-[acyl-carrier protein] <=> 3-Oxohexanoyl-[acp] + CO2 + Acyl-carrier protein (R04952, EC 2.3.1.179, 2.3.1.85). Catalysed by fatty acid synthase, animal type: FASN; 3-oxoacyl-[acyl-carrier-protein] synthase II: OXSM.
6. 3-Oxohexanoyl-[acp] <=> (3R)-3-Hydroxyhexanoyl-[acyl-carrier protein]. (3R)-3-Hydroxyhexanoyl-[acyl-carrier protein] + NADP+ <=> 3-Oxohexanoyl-[acp] + NADPH + H+ (R04953, EC 2.3.1.85). Catalysed by fatty acid synthase, animal type: FASN.
7. (3R)-3-Hydroxyhexanoyl-[acyl-carrier protein] <=> trans-Hex-2-enoyl-[acp]. (3R)-3-Hydroxyhexanoyl-[acyl-carrier protein] <=> trans-Hex-2-enoyl-[acp] + H2O (R04954, EC 2.3.1.85, 4.2.1.-). Catalysed by fatty acid synthase, animal type: FASN; 3-hydroxyacyl-thioester dehydratase, animal type: HTD2.
8. trans-Hex-2-enoyl-[acp] <=> Hexanoyl-[acp]. Hexanoyl-[acp] + NADP+ <=> trans-Hex-2-enoyl-[acp] + NADPH + H+ (R04956, EC 2.3.1.85, 1.3.1.-). Catalysed by fatty acid synthase, animal type: FASN; mitochondrial enoyl-[acyl-carrier protein] reductase / trans-2-enoyl-CoA reductase: MECR.
9. Hexanoyl-[acp] + Malonyl-[acyl-carrier protein] <=> 3-Oxooctanoyl-[acp]. Hexanoyl-[acp] + Malonyl-[acyl-carrier protein] <=> 3-Oxooctanoyl-[acp] + CO2 + Acyl-carrier protein (R04957, EC 2.3.1.179, 2.3.1.85). Catalysed by fatty acid synthase, animal type: FASN; 3-oxoacyl-[acyl-carrier-protein] synthase II: OXSM.
10. 3-Oxooctanoyl-[acp] <=> (3R)-3-Hydroxyoctanoyl-[acyl-carrier protein]. (3R)-3-Hydroxyoctanoyl-[acyl-carrier protein] + NADP+ <=> 3-Oxooctanoyl-[acp] + NADPH + H+ (R04536, EC 2.3.1.85). Catalysed by fatty acid synthase, animal type: FASN.
11. (3R)-3-Hydroxyoctanoyl-[acyl-carrier protein] <=> trans-Oct-2-enoyl-[acp]. (3R)-3-Hydroxyoctanoyl-[acyl-carrier protein] <=> trans-Oct-2-enoyl-[acp] + H2O (R04537, EC 2.3.1.85, 4.2.1.-). Catalysed by fatty acid synthase, animal type: FASN; 3-hydroxyacyl-thioester dehydratase, animal type: HTD2.
12. trans-Oct-2-enoyl-[acp] <=> Octanoyl-[acp]. Octanoyl-[acp] + NADP+ <=> trans-Oct-2-enoyl-[acp] + NADPH + H+ (R04959, EC 2.3.1.85, 1.3.1.-). Catalysed by fatty acid synthase, animal type: FASN; mitochondrial enoyl-[acyl-carrier protein] reductase / trans-2-enoyl-CoA reductase: MECR.
13. Octanoyl-[acp] + Malonyl-[acyl-carrier protein] <=> 3-Oxodecanoyl-[acp]. Octanoyl-[acp] + Malonyl-[acyl-carrier protein] <=> 3-Oxodecanoyl-[acp] + CO2 + Acyl-carrier protein (R04960, EC 2.3.1.179, 2.3.1.85). Catalysed by fatty acid synthase, animal type: FASN; 3-oxoacyl-[acyl-carrier-protein] synthase II: OXSM.
14. 3-Oxodecanoyl-[acp] <=> (3R)-3-Hydroxydecanoyl-[acyl-carrier protein]. (3R)-3-Hydroxydecanoyl-[acyl-carrier protein] + NADP+ <=> 3-Oxodecanoyl-[acp] + NADPH (R04534, EC 2.3.1.85). Catalysed by fatty acid synthase, animal type: FASN.
15. (3R)-3-Hydroxydecanoyl-[acyl-carrier protein] <=> trans-Dec-2-enoyl-[acp]. (3R)-3-Hydroxydecanoyl-[acyl-carrier protein] <=> trans-Dec-2-enoyl-[acp] + H2O (R04535, EC 2.3.1.85, 4.2.1.-). Catalysed by fatty acid synthase, animal type: FASN; 3-hydroxyacyl-thioester dehydratase, animal type: HTD2.
16. trans-Dec-2-enoyl-[acp] <=> Decanoyl-[acp]. Decanoyl-[acp] + NADP+ <=> trans-Dec-2-enoyl-[acp] + NADPH + H+ (R04962, EC 2.3.1.85, 1.3.1.-). Catalysed by fatty acid synthase, animal type: FASN; mitochondrial enoyl-[acyl-carrier protein] reductase / trans-2-enoyl-CoA reductase: MECR.
17. Decanoyl-[acp] + Malonyl-[acyl-carrier protein] <=> 3-Oxododecanoyl-[acp]. Decanoyl-[acp] + Malonyl-[acyl-carrier protein] <=> 3-Oxododecanoyl-[acp] + CO2 + Acyl-carrier protein (R04963, EC 2.3.1.179, 2.3.1.85). Catalysed by fatty acid synthase, animal type: FASN; 3-oxoacyl-[acyl-carrier-protein] synthase II: OXSM.
18. 3-Oxododecanoyl-[acp] <=> (3R)-3-Hydroxydodecanoyl-[acyl-carrier protein]. (3R)-3-Hydroxydodecanoyl-[acyl-carrier protein] + NADP+ <=> 3-Oxododecanoyl-[acp] + NADPH + H+ (R04964, EC 2.3.1.85). Catalysed by fatty acid synthase, animal type: FASN.
19. (3R)-3-Hydroxydodecanoyl-[acyl-carrier protein] <=> trans-Dodec-2-enoyl-[acp]. (3R)-3-Hydroxydodecanoyl-[acyl-carrier protein] <=> trans-Dodec-2-enoyl-[acp] + H2O (R04965, EC 2.3.1.85, 4.2.1.-). Catalysed by fatty acid synthase, animal type: FASN; 3-hydroxyacyl-thioester dehydratase, animal type: HTD2.
20. trans-Dodec-2-enoyl-[acp] <=> Dodecanoyl-[acyl-carrier protein]. Dodecanoyl-[acyl-carrier protein] + NADP+ <=> trans-Dodec-2-enoyl-[acp] + NADPH + H+ (R04725, EC 2.3.1.85, 1.3.1.-). Catalysed by fatty acid synthase, animal type: FASN; mitochondrial enoyl-[acyl-carrier protein] reductase / trans-2-enoyl-CoA reductase: MECR.
21. Dodecanoyl-[acyl-carrier protein] + Malonyl-[acyl-carrier protein] <=> 3-Oxotetradecanoyl-[acp]. Dodecanoyl-[acyl-carrier protein] + Malonyl-[acyl-carrier protein] <=> 3-Oxotetradecanoyl-[acp] + CO2 + Acyl-carrier protein (R04726, EC 2.3.1.179, 2.3.1.85). Catalysed by fatty acid synthase, animal type: FASN; 3-oxoacyl-[acyl-carrier-protein] synthase II: OXSM.
22. 3-Oxotetradecanoyl-[acp] <=> (3R)-3-Hydroxytetradecanoyl-[acyl-carrier protein]. (3R)-3-Hydroxytetradecanoyl-[acyl-carrier protein] + NADP+ <=> 3-Oxotetradecanoyl-[acp] + NADPH + H+ (R04566, EC 2.3.1.85). Catalysed by fatty acid synthase, animal type: FASN.
23. (3R)-3-Hydroxytetradecanoyl-[acyl-carrier protein] <=> trans-Tetradec-2-enoyl-[acp]. (3R)-3-Hydroxytetradecanoyl-[acyl-carrier protein] <=> trans-Tetradec-2-enoyl-[acp] + H2O (R04568, EC 2.3.1.85, 4.2.1.-). Catalysed by fatty acid synthase, animal type: FASN; 3-hydroxyacyl-thioester dehydratase, animal type: HTD2.
24. trans-Tetradec-2-enoyl-[acp] <=> Tetradecanoyl-[acp]. Tetradecanoyl-[acp] + NADP+ <=> trans-Tetradec-2-enoyl-[acp] + NADPH + H+ (R04967, EC 2.3.1.85, 1.3.1.-). Catalysed by fatty acid synthase, animal type: FASN; mitochondrial enoyl-[acyl-carrier protein] reductase / trans-2-enoyl-CoA reductase: MECR.
25. Tetradecanoyl-[acp] + Malonyl-[acyl-carrier protein] <=> 3-Oxohexadecanoyl-[acp]. Tetradecanoyl-[acp] + Malonyl-[acyl-carrier protein] <=> 3-Oxohexadecanoyl-[acp] + CO2 + Acyl-carrier protein (R04968, EC 2.3.1.179, 2.3.1.85). Catalysed by fatty acid synthase, animal type: FASN; 3-oxoacyl-[acyl-carrier-protein] synthase II: OXSM.
26. 3-Oxohexadecanoyl-[acp] <=> (3R)-3-Hydroxypalmitoyl-[acyl-carrier protein]. (3R)-3-Hydroxypalmitoyl-[acyl-carrier protein] + NADP+ <=> 3-Oxohexadecanoyl-[acp] + NADPH + H+ (R04543, EC 2.3.1.85). Catalysed by fatty acid synthase, animal type: FASN.
27. (3R)-3-Hydroxypalmitoyl-[acyl-carrier protein] <=> trans-Hexadec-2-enoyl-[acp]. (3R)-3-Hydroxypalmitoyl-[acyl-carrier protein] <=> trans-Hexadec-2-enoyl-[acp] + H2O (R04544, EC 2.3.1.85, 4.2.1.-). Catalysed by fatty acid synthase, animal type: FASN; 3-hydroxyacyl-thioester dehydratase, animal type: HTD2.
28. trans-Hexadec-2-enoyl-[acp] <=> Hexadecanoyl-[acp]. Hexadecanoyl-[acp] + NADP+ <=> trans-Hexadec-2-enoyl-[acp] + NADPH + H+ (R04970, EC 2.3.1.85, 1.3.1.-). Catalysed by fatty acid synthase, animal type: FASN; mitochondrial enoyl-[acyl-carrier protein] reductase / trans-2-enoyl-CoA reductase: MECR.

Reaction sequence 2
1. Palmitoyl-CoA <=> trans-Hexadec-2-enoyl-CoA. Palmitoyl-CoA + FAD <=> trans-Hexadec-2-enoyl-CoA + FADH2 (R01279, EC 1.3.3.6, 1.3.8.7, 1.3.8.9). Catalysed by acyl-CoA oxidase: ACOX1 (137152719), ACOX3 (137160355); acyl-CoA dehydrogenase: ACADM (137163241); very long chain acyl-CoA dehydrogenase: ACADVL (137149344).
2. trans-Hexadec-2-enoyl-CoA <=> (S)-3-Hydroxyhexadecanoyl-CoA. (S)-3-Hydroxyhexadecanoyl-CoA <=> trans-Hexadec-2-enoyl-CoA + H2O (R04738, EC 4.2.1.17). Catalysed by enoyl-CoA hydratase: ECHS1 (137147063); enoyl-CoA hydratase / 3-hydroxyacyl-CoA dehydrogenase / 3,2-trans-enoyl-CoA isomerase: EHHADH (137147064); enoyl-CoA hydratase / long-chain 3-hydroxyacyl-CoA dehydrogenase: HADHA (137154710).
3. (S)-3-Hydroxyhexadecanoyl-CoA <=> 3-Oxopalmitoyl-CoA. (S)-3-Hydroxyhexadecanoyl-CoA + NAD+ <=> 3-Oxopalmitoyl-CoA + NADH + H+ (R04737, EC 1.1.1.211, 1.1.1.35). Catalysed by 3-hydroxyacyl-CoA dehydrogenase: HADH (137166454); enoyl-CoA hydratase / 3-hydroxyacyl-CoA dehydrogenase / 3,2-trans-enoyl-CoA isomerase: EHHADH; enoyl-CoA hydratase / long-chain 3-hydroxyacyl-CoA dehydrogenase: HADHA.
4. 3-Oxopalmitoyl-CoA <=> Tetradecanoyl-CoA + Acetyl-CoA. Tetradecanoyl-CoA + Acetyl-CoA <=> CoA + 3-Oxopalmitoyl-CoA (R03991, EC 2.3.1.16). Catalysed by acetyl-CoA acyltransferase 2: ACAA2 (137151152); acetyl-CoA acyltransferase 1: ACAA1 (137165086).
5. Tetradecanoyl-CoA <=> trans-Tetradec-2-enoyl-CoA. Tetradecanoyl-CoA + FAD <=> trans-Tetradec-2-enoyl-CoA + FADH2 (R03990, EC 1.3.3.6, 1.3.8.7, 1.3.8.9). Catalysed by acyl-CoA oxidase: ACOX1, ACOX3; acyl-CoA dehydrogenase: ACADM; very long chain acyl-CoA dehydrogenase: ACADVL.
6. trans-Tetradec-2-enoyl-CoA <=> (S)-3-Hydroxytetradecanoyl-CoA. (S)-3-Hydroxytetradecanoyl-CoA <=> trans-Tetradec-2-enoyl-CoA + H2O (R04740, EC 4.2.1.17). Catalysed by enoyl-CoA hydratase: ECHS1; enoyl-CoA hydratase / 3-hydroxyacyl-CoA dehydrogenase / 3,2-trans-enoyl-CoA isomerase: EHHADH; enoyl-CoA hydratase / long-chain 3-hydroxyacyl-CoA dehydrogenase: HADHA.
7. (S)-3-Hydroxytetradecanoyl-CoA <=> 3-Oxotetradecanoyl-CoA. (S)-3-Hydroxytetradecanoyl-CoA + NAD+ <=> 3-Oxotetradecanoyl-CoA + NADH (R04739, EC 1.1.1.211, 1.1.1.35). Catalysed by 3-hydroxyacyl-CoA dehydrogenase: HADH; enoyl-CoA hydratase / 3-hydroxyacyl-CoA dehydrogenase / 3,2-trans-enoyl-CoA isomerase: EHHADH; enoyl-CoA hydratase / long-chain 3-hydroxyacyl-CoA dehydrogenase: HADHA.
8. 3-Oxotetradecanoyl-CoA <=> Lauroyl-CoA + Acetyl-CoA. Lauroyl-CoA + Acetyl-CoA <=> CoA + 3-Oxotetradecanoyl-CoA (R03858, EC 2.3.1.16). Catalysed by acetyl-CoA acyltransferase 2: ACAA2; acetyl-CoA acyltransferase 1: ACAA1.
9. Lauroyl-CoA <=> 2-trans-Dodecenoyl-CoA. Lauroyl-CoA + FAD <=> 2-trans-Dodecenoyl-CoA + FADH2 (R03857, EC 1.3.3.6, 1.3.8.7). Catalysed by acyl-CoA oxidase: ACOX1, ACOX3; acyl-CoA dehydrogenase: ACADM.
10. 2-trans-Dodecenoyl-CoA <=> (S)-3-Hydroxydodecanoyl-CoA. (S)-3-Hydroxydodecanoyl-CoA <=> 2-trans-Dodecenoyl-CoA + H2O (R04170, EC 4.2.1.17). Catalysed by enoyl-CoA hydratase: ECHS1; enoyl-CoA hydratase / 3-hydroxyacyl-CoA dehydrogenase / 3,2-trans-enoyl-CoA isomerase: EHHADH; enoyl-CoA hydratase / long-chain 3-hydroxyacyl-CoA dehydrogenase: HADHA.
11. (S)-3-Hydroxydodecanoyl-CoA <=> 3-Oxododecanoyl-CoA. (S)-3-Hydroxydodecanoyl-CoA + NAD+ <=> 3-Oxododecanoyl-CoA + NADH + H+ (R04741, EC 1.1.1.211, 1.1.1.35). Catalysed by 3-hydroxyacyl-CoA dehydrogenase: HADH; enoyl-CoA hydratase / 3-hydroxyacyl-CoA dehydrogenase / 3,2-trans-enoyl-CoA isomerase: EHHADH; enoyl-CoA hydratase / long-chain 3-hydroxyacyl-CoA dehydrogenase: HADHA.
12. 3-Oxododecanoyl-CoA <=> Decanoyl-CoA + Acetyl-CoA. Decanoyl-CoA + Acetyl-CoA <=> CoA + 3-Oxododecanoyl-CoA (R04742, EC 2.3.1.16). Catalysed by acetyl-CoA acyltransferase 2: ACAA2; acetyl-CoA acyltransferase 1: ACAA1.
13. Decanoyl-CoA <=> trans-Dec-2-enoyl-CoA. Decanoyl-CoA + FAD <=> trans-Dec-2-enoyl-CoA + FADH2 (R04754, EC 1.3.3.6, 1.3.8.7). Catalysed by acyl-CoA oxidase: ACOX1, ACOX3; acyl-CoA dehydrogenase: ACADM.
14. trans-Dec-2-enoyl-CoA <=> (S)-Hydroxydecanoyl-CoA. (S)-Hydroxydecanoyl-CoA <=> trans-Dec-2-enoyl-CoA + H2O (R04744, EC 4.2.1.17). Catalysed by enoyl-CoA hydratase: ECHS1; enoyl-CoA hydratase / 3-hydroxyacyl-CoA dehydrogenase / 3,2-trans-enoyl-CoA isomerase: EHHADH; enoyl-CoA hydratase / long-chain 3-hydroxyacyl-CoA dehydrogenase: HADHA.
15. (S)-Hydroxydecanoyl-CoA <=> 3-Oxodecanoyl-CoA. (S)-Hydroxydecanoyl-CoA + NAD+ <=> 3-Oxodecanoyl-CoA + NADH + H+ (R04743, EC 1.1.1.211, 1.1.1.35). Catalysed by 3-hydroxyacyl-CoA dehydrogenase: HADH; enoyl-CoA hydratase / 3-hydroxyacyl-CoA dehydrogenase / 3,2-trans-enoyl-CoA isomerase: EHHADH; enoyl-CoA hydratase / long-chain 3-hydroxyacyl-CoA dehydrogenase: HADHA.
16. 3-Oxodecanoyl-CoA <=> Octanoyl-CoA + Acetyl-CoA. Octanoyl-CoA + Acetyl-CoA <=> CoA + 3-Oxodecanoyl-CoA (R03778, EC 2.3.1.16). Catalysed by acetyl-CoA acyltransferase 2: ACAA2; acetyl-CoA acyltransferase 1: ACAA1.
17. Octanoyl-CoA <=> trans-Oct-2-enoyl-CoA. Octanoyl-CoA + FAD <=> trans-Oct-2-enoyl-CoA + FADH2 (R03777, EC 1.3.3.6, 1.3.8.7). Catalysed by acyl-CoA oxidase: ACOX1, ACOX3; acyl-CoA dehydrogenase: ACADM.
18. trans-Oct-2-enoyl-CoA <=> (S)-3-Hydroxyoctanoyl-CoA. (S)-3-Hydroxyoctanoyl-CoA <=> trans-Oct-2-enoyl-CoA + H2O (R04746, EC 4.2.1.17). Catalysed by enoyl-CoA hydratase: ECHS1; enoyl-CoA hydratase / 3-hydroxyacyl-CoA dehydrogenase / 3,2-trans-enoyl-CoA isomerase: EHHADH; enoyl-CoA hydratase / long-chain 3-hydroxyacyl-CoA dehydrogenase: HADHA.
19. (S)-3-Hydroxyoctanoyl-CoA <=> 3-Oxooctanoyl-CoA. (S)-3-Hydroxyoctanoyl-CoA + NAD+ <=> 3-Oxooctanoyl-CoA + NADH + H+ (R04745, EC 1.1.1.211, 1.1.1.35). Catalysed by 3-hydroxyacyl-CoA dehydrogenase: HADH; enoyl-CoA hydratase / 3-hydroxyacyl-CoA dehydrogenase / 3,2-trans-enoyl-CoA isomerase: EHHADH; enoyl-CoA hydratase / long-chain 3-hydroxyacyl-CoA dehydrogenase: HADHA.
20. 3-Oxooctanoyl-CoA <=> Hexanoyl-CoA + Acetyl-CoA. Hexanoyl-CoA + Acetyl-CoA <=> CoA + 3-Oxooctanoyl-CoA (R04747, EC 2.3.1.16). Catalysed by acetyl-CoA acyltransferase 2: ACAA2; acetyl-CoA acyltransferase 1: ACAA1.
21. Hexanoyl-CoA <=> trans-Hex-2-enoyl-CoA. Hexanoyl-CoA + FAD <=> trans-Hex-2-enoyl-CoA + FADH2 (R04751, EC 1.3.3.6, 1.3.8.5, 1.3.8.7). Catalysed by acyl-CoA oxidase: ACOX1, ACOX3; acyl-CoA dehydrogenase: ACADM; short-chain 2-methylacyl-CoA dehydrogenase: ACADSB (137143602).
22. trans-Hex-2-enoyl-CoA <=> (S)-Hydroxyhexanoyl-CoA. (S)-Hydroxyhexanoyl-CoA <=> trans-Hex-2-enoyl-CoA + H2O (R04749, EC 4.2.1.17). Catalysed by enoyl-CoA hydratase: ECHS1; enoyl-CoA hydratase / 3-hydroxyacyl-CoA dehydrogenase / 3,2-trans-enoyl-CoA isomerase: EHHADH; enoyl-CoA hydratase / long-chain 3-hydroxyacyl-CoA dehydrogenase: HADHA.
23. (S)-Hydroxyhexanoyl-CoA <=> 3-Oxohexanoyl-CoA. (S)-Hydroxyhexanoyl-CoA + NAD+ <=> 3-Oxohexanoyl-CoA + NADH + H+ (R04748, EC 1.1.1.211, 1.1.1.35). Catalysed by 3-hydroxyacyl-CoA dehydrogenase: HADH; enoyl-CoA hydratase / 3-hydroxyacyl-CoA dehydrogenase / 3,2-trans-enoyl-CoA isomerase: EHHADH; enoyl-CoA hydratase / long-chain 3-hydroxyacyl-CoA dehydrogenase: HADHA.
24. 3-Oxohexanoyl-CoA <=> Butanoyl-CoA + Acetyl-CoA. Acetyl-CoA + Butanoyl-CoA <=> CoA + 3-Oxohexanoyl-CoA (R01177, EC 2.3.1.16). Catalysed by acetyl-CoA acyltransferase 2: ACAA2; acetyl-CoA acyltransferase 1: ACAA1.
25. Butanoyl-CoA <=> Crotonoyl-CoA. Butanoyl-CoA + FAD <=> FADH2 + Crotonoyl-CoA (R01175, EC 1.3.3.6, 1.3.8.7). Catalysed by acyl-CoA oxidase: ACOX1, ACOX3; acyl-CoA dehydrogenase: ACADM; short-chain 2-methylacyl-CoA dehydrogenase: ACADSB.
26. Crotonoyl-CoA <=> (S)-3-Hydroxybutanoyl-CoA. (S)-3-Hydroxybutanoyl-CoA <=> Crotonoyl-CoA + H2O (R03026, EC 4.2.1.17). Catalysed by enoyl-CoA hydratase: ECHS1; enoyl-CoA hydratase / 3-hydroxyacyl-CoA dehydrogenase / 3,2-trans-enoyl-CoA isomerase: EHHADH; enoyl-CoA hydratase / long-chain 3-hydroxyacyl-CoA dehydrogenase: HADHA.
27. (S)-3-Hydroxybutanoyl-CoA <=> Acetoacetyl-CoA. (S)-3-Hydroxybutanoyl-CoA + NAD+ <=> Acetoacetyl-CoA + NADH + H+ (R01975, EC 1.1.1.35). Catalysed by 3-hydroxyacyl-CoA dehydrogenase: HADH; enoyl-CoA hydratase / 3-hydroxyacyl-CoA dehydrogenase / 3,2-trans-enoyl-CoA isomerase: EHHADH.
28. Acetoacetyl-CoA <=> Acetyl-CoA. 2 Acetyl-CoA <=> CoA + Acetoacetyl-CoA (R00238, EC 2.3.1.16). Catalysed by acetyl-CoA acyltransferase 2: ACAA2; acetyl-CoA acyltransferase 1: ACAA1.

Reaction sequence 3
1. Acyl-CoA + Acetyl-CoA => 3-Oxoacyl-CoA. Acyl-CoA + Acetyl-CoA <=> CoA + 3-Oxoacyl-CoA (R00391, EC 2.3.1.16). Catalysed by acetyl-CoA acyltransferase 2: ACAA2.
2. 3-Oxoacyl-CoA => (3S)-3-Hydroxyacyl-CoA. (3S)-3-Hydroxyacyl-CoA + NAD+ <=> 3-Oxoacyl-CoA + NADH + H+ (R01778, EC 1.1.1.211, 1.1.1.35). Catalysed by 3-hydroxyacyl-CoA dehydrogenase: HADH; enoyl-CoA hydratase / long-chain 3-hydroxyacyl-CoA dehydrogenase: HADHA.
3. (3S)-3-Hydroxyacyl-CoA => trans-2,3-Dehydroacyl-CoA. (3S)-3-Hydroxyacyl-CoA <=> trans-2,3-Dehydroacyl-CoA + H2O (R02685, EC 4.2.1.17). Catalysed by enoyl-CoA hydratase: ECHS1; enoyl-CoA hydratase / long-chain 3-hydroxyacyl-CoA dehydrogenase: HADHA.
4. trans-2,3-Dehydroacyl-CoA => Acyl-CoA. Acyl-CoA + NADP+ <=> trans-2,3-Dehydroacyl-CoA + NADPH + H+ (R07162, EC 1.3.1.38). Catalysed by mitochondrial enoyl-[acyl-carrier protein] reductase / trans-2-enoyl-CoA reductase: MECR.
5. From the substrate of step 1: Butanoyl-CoA + Acetyl-CoA <=> 3-Oxohexanoyl-CoA. Reaction R01177 (ACAA2, ACAA1), as in step 24 of reaction sequence 2.
6. 3-Oxohexanoyl-CoA <=> (S)-Hydroxyhexanoyl-CoA. Reaction R04748 (HADH, EHHADH, HADHA), as in step 23 of reaction sequence 2.
7. (S)-Hydroxyhexanoyl-CoA <=> trans-Hex-2-enoyl-CoA. Reaction R04749 (ECHS1, EHHADH, HADHA), as in step 22 of reaction sequence 2.
8. trans-Hex-2-enoyl-CoA <=> Hexanoyl-CoA. trans-Hex-2-enoyl-CoA + NADPH + H+ <=> Hexanoyl-CoA + NADP+ (R06985, EC 1.3.1.38). Catalysed by mitochondrial enoyl-[acyl-carrier protein] reductase / trans-2-enoyl-CoA reductase: MECR.
9. Hexanoyl-CoA + Acetyl-CoA <=> 3-Oxooctanoyl-CoA. Reaction R04747 (ACAA2, ACAA1), as in step 20 of reaction sequence 2.
10. 3-Oxooctanoyl-CoA <=> (S)-3-Hydroxyoctanoyl-CoA. Reaction R04745 (HADH, EHHADH, HADHA), as in step 19 of reaction sequence 2.
11. (S)-3-Hydroxyoctanoyl-CoA <=> trans-Oct-2-enoyl-CoA. Reaction R04746 (ECHS1, EHHADH, HADHA), as in step 18 of reaction sequence 2.
12. trans-Oct-2-enoyl-CoA <=> Octanoyl-CoA. Octanoyl-CoA + NADP+ <=> trans-Oct-2-enoyl-CoA + NADPH + H+ (R03776, EC 1.3.1.38). Catalysed by mitochondrial enoyl-[acyl-carrier protein] reductase / trans-2-enoyl-CoA reductase: MECR.
13. Octanoyl-CoA + Acetyl-CoA <=> 3-Oxodecanoyl-CoA. Reaction R03778 (ACAA2, ACAA1), as in step 16 of reaction sequence 2.
14. 3-Oxodecanoyl-CoA <=> (S)-Hydroxydecanoyl-CoA. Reaction R04743 (HADH, EHHADH, HADHA), as in step 15 of reaction sequence 2.
15. (S)-Hydroxydecanoyl-CoA <=> trans-Dec-2-enoyl-CoA. Reaction R04744 (ECHS1, EHHADH, HADHA), as in step 14 of reaction sequence 2.
16. trans-Dec-2-enoyl-CoA <=> Decanoyl-CoA. Decanoyl-CoA + NADP+ <=> trans-Dec-2-enoyl-CoA + NADPH + H+ (R04753, EC 1.3.1.38). Catalysed by mitochondrial enoyl-[acyl-carrier protein] reductase / trans-2-enoyl-CoA reductase: MECR.
17. Decanoyl-CoA + Acetyl-CoA <=> 3-Oxododecanoyl-CoA. Reaction R04742 (ACAA2, ACAA1), as in step 12 of reaction sequence 2.
18. 3-Oxododecanoyl-CoA <=> (S)-3-Hydroxydodecanoyl-CoA. Reaction R04741 (HADH, EHHADH, HADHA), as in step 11 of reaction sequence 2.
19. (S)-3-Hydroxydodecanoyl-CoA <=> 2-trans-Dodecenoyl-CoA. Reaction R04170 (ECHS1, EHHADH, HADHA), as in step 10 of reaction sequence 2.
20. 2-trans-Dodecenoyl-CoA <=> Lauroyl-CoA. Lauroyl-CoA + NADP+ <=> 2-trans-Dodecenoyl-CoA + NADPH + H+ (R03856, EC 1.3.1.38). Catalysed by mitochondrial enoyl-[acyl-carrier protein] reductase / trans-2-enoyl-CoA reductase: MECR.
21. Lauroyl-CoA + Acetyl-CoA <=> 3-Oxotetradecanoyl-CoA. Reaction R03858 (ACAA2, ACAA1), as in step 8 of reaction sequence 2.
22. 3-Oxotetradecanoyl-CoA <=> (S)-3-Hydroxytetradecanoyl-CoA. Reaction R04739 (HADH, EHHADH, HADHA), as in step 7 of reaction sequence 2.
23. (S)-3-Hydroxytetradecanoyl-CoA <=> trans-Tetradec-2-enoyl-CoA. Reaction R04740 (ECHS1, EHHADH, HADHA), as in step 6 of reaction sequence 2.
24. trans-Tetradec-2-enoyl-CoA <=> Tetradecanoyl-CoA. Tetradecanoyl-CoA + NADP+ <=> trans-Tetradec-2-enoyl-CoA + NADPH + H+ (R03989, EC 1.3.1.38). Catalysed by mitochondrial enoyl-[acyl-carrier protein] reductase / trans-2-enoyl-CoA reductase: MECR.
25. Tetradecanoyl-CoA + Acetyl-CoA <=> 3-Oxopalmitoyl-CoA. Reaction R03991 (ACAA2, ACAA1), as in step 4 of reaction sequence 2.
26. 3-Oxopalmitoyl-CoA <=> (S)-3-Hydroxyhexadecanoyl-CoA. Reaction R04737 (HADH, EHHADH, HADHA), as in step 3 of reaction sequence 2.
27. (S)-3-Hydroxyhexadecanoyl-CoA <=> trans-Hexadec-2-enoyl-CoA. Reaction R04738 (ECHS1, EHHADH, HADHA), as in step 2 of reaction sequence 2.
28. trans-Hexadec-2-enoyl-CoA <=> Palmitoyl-CoA. Palmitoyl-CoA + NADP+ <=> trans-Hexadec-2-enoyl-CoA + NADPH + H+ (R01278, EC 1.3.1.38). Catalysed by mitochondrial enoyl-[acyl-carrier protein] reductase / trans-2-enoyl-CoA reductase: MECR.

Reaction sequence 4 (genes listed for only part of it)
1. 5-Phospho-alpha-D-ribose 1-diphosphate + L-Glutamine <=> 5-Phosphoribosylamine. 5-Phosphoribosylamine + Diphosphate + L-Glutamate <=> L-Glutamine + 5-Phospho-alpha-D-ribose 1-diphosphate + H2O (R01072, EC 2.4.2.14). Catalysed by amidophosphoribosyltransferase: PPAT (137141641).
2. 5-Phosphoribosylamine <=> 5'-Phosphoribosylglycinamide. ATP + 5-Phosphoribosylamine + Glycine <=> ADP + Orthophosphate + 5'-Phosphoribosylglycinamide (R04144, EC 6.3.4.13). Catalysed by phosphoribosylamine--glycine ligase / phosphoribosylglycinamide formyltransferase / phosphoribosylformylglycinamidine cyclo-ligase: GART (137164653), 137164657.
3. 5'-Phosphoribosylglycinamide <=> 5'-Phosphoribosyl-N-formylglycinamide. 10-Formyltetrahydrofolate + 5'-Phosphoribosylglycinamide <=> Tetrahydrofolate + 5'-Phosphoribosyl-N-formylglycinamide (R04325, EC 2.1.2.2). Catalysed by phosphoribosylamine--glycine ligase / phosphoribosylglycinamide formyltransferase / phosphoribosylformylglycinamidine cyclo-ligase: GART, 137164657.
4. 5'-Phosphoribosyl-N-formylglycinamide <=> 2-(Formamido)-N1-(5'-phosphoribosyl)acetamidine. ATP + 5'-Phosphoribosyl-N-formylglycinamide + L-Glutamine + H2O <=> ADP + Orthophosphate + 2-(Formamido)-N1-(5'-phosphoribosyl)acetamidine + L-Glutamate (R04463, EC 6.3.5.3). Catalysed by phosphoribosylformylglycinamidine synthase: PFAS (137144290).
5. 2-(Formamido)-N1-(5'-phosphoribosyl)acetamidine <=> Aminoimidazole ribotide. ATP + 2-(Formamido)-N1-(5'-phosphoribosyl)acetamidine <=> ADP + Orthophosphate + Aminoimidazole ribotide (R04208, EC 6.3.3.1). Catalysed by phosphoribosylamine--glycine ligase / phosphoribosylglycinamide formyltransferase / phosphoribosylformylglycinamidine cyclo-ligase: GART, 137164657.
6. Aminoimidazole ribotide <=> 5-Carboxyamino-1-(5-phospho-D-ribosyl)imidazole. Reaction R07404.
7. 5-Carboxyamino-1-(5-phospho-D-ribosyl)imidazole <=> 1-(5-Phospho-D-ribosyl)-5-amino-4-imidazolecarboxylate. Reaction R07405.
  Alternative to steps 6-7: Aminoimidazole ribotide <=> 1-(5-Phospho-D-ribosyl)-5-amino-4-imidazolecarboxylate. 1-(5-Phospho-D-ribosyl)-5-amino-4-imidazolecarboxylate <=> Aminoimidazole ribotide + CO2 (R04209, EC 4.1.1.21). Catalysed by phosphoribosylaminoimidazole carboxylase / phosphoribosylaminoimidazole-succinocarboxamide synthase: PAICS (137141640).
8. 1-(5-Phospho-D-ribosyl)-5-amino-4-imidazolecarboxylate <=> 1-(5'-Phosphoribosyl)-5-amino-4-(N-succinocarboxamide)-imidazole. ATP + 1-(5-Phospho-D-ribosyl)-5-amino-4-imidazolecarboxylate + L-Aspartate <=> ADP + Orthophosphate + 1-(5'-Phosphoribosyl)-5-amino-4-(N-succinocarboxamide)-imidazole (R04591, EC 6.3.2.6). Catalysed by phosphoribosylaminoimidazole carboxylase / phosphoribosylaminoimidazole-succinocarboxamide synthase: PAICS.
9. 1-(5'-Phosphoribosyl)-5-amino-4-(N-succinocarboxamide)-imidazole <=> 1-(5'-Phosphoribosyl)-5-amino-4-imidazolecarboxamide. 1-(5'-Phosphoribosyl)-5-amino-4-(N-succinocarboxamide)-imidazole <=> Fumarate + 1-(5'-Phosphoribosyl)-5-amino-4-imidazolecarboxamide (R04559, EC 4.3.2.2). Catalysed by adenylosuccinate lyase: ADSL (137160745).
10. 1-(5'-Phosphoribosyl)-5-amino-4-imidazolecarboxamide <=> 1-(5'-Phosphoribosyl)-5-formamido-4-imidazolecarboxamide. 10-Formyltetrahydrofolate + 1-(5'-Phosphoribosyl)-5-amino-4-imidazolecarboxamide <=> Tetrahydrofolate + 1-(5'-Phosphoribosyl)-5-formamido-4-imidazolecarboxamide (R04560, EC 2.1.2.3). Catalysed by phosphoribosylaminoimidazolecarboxamide formyltransferase / IMP cyclohydrolase: ATIC (137153404).
11. 1-(5'-Phosphoribosyl)-5-formamido-4-imidazolecarboxamide <=> IMP. IMP + H2O <=> 1-(5'-Phosphoribosyl)-5-formamido-4-imidazolecarboxamide (R01127, EC 3.5.4.10). Catalysed by phosphoribosylaminoimidazolecarboxamide formyltransferase / IMP cyclohydrolase: ATIC.

Reaction sequence 5 (genes listed for only part of it)
1. Heparan sulfate <=> (GlcA)2 (GlcN)1 (GlcNAc)1 (LIdoA)1 (S)4. Heparan sulfate + H2O <=> Heparan sulfate + G13034 (R07811, EC 3.2.1.166, 3.2.1.-). Catalysed by heparanase: HPSE (137158873); heparanase 2: HPSE2 (137146091).
2. (GlcA)2 (GlcN)1 (GlcNAc)1 (LIdoA)1 (S)4 <=> (GlcA)2 (GlcN)1 (GlcNAc)1 (LIdoA)1 (S)3. G13034 + H2O <=> G13035 + Sulfate (R07812, EC 3.1.6.13). Catalysed by iduronate 2-sulfatase: IDS (137153069).
3. (GlcA)2 (GlcN)1 (GlcNAc)1 (LIdoA)1 (S)3 <=> (GlcA)2 (GlcN)1 (GlcNAc)1 (S)3. G13035 + H2O <=> G13036 + L-Iduronic acid (R07813, EC 3.2.1.76). Catalysed by L-iduronidase: IDUA (137156499).
4. (GlcA)2 (GlcN)1 (GlcNAc)1 (S)3 <=> (GlcA)2 (GlcN)1 (GlcNAc)1 (S)2. G13036 + H2O <=> G13037 + Sulfate (R07814, EC 3.10.1.1). Catalysed by N-sulfoglucosamine sulfohydrolase: SGSH (137152549).
5. (GlcA)2 (GlcN)1 (GlcNAc)1 (S)2 <=> (GlcA)2 (GlcNAc)2 (S)2. Acetyl-CoA + G13037 <=> CoA + G13038 (R07815, EC 2.3.1.78). Catalysed by heparan-alpha-glucosaminide N-acetyltransferase: HGSNAT (137158928).
6. (GlcA)2 (GlcNAc)2 (S)2 <=> (GlcA)2 (GlcNAc)1 (S)2. G13038 + H2O <=> G13039 + N-Acetyl-D-glucosamine (R07816, EC 3.2.1.50). Catalysed by alpha-N-acetylglucosaminidase: NAGLU (137148502).
7. (GlcA)2 (GlcNAc)1 (S)2 <=> (GlcA)2 (GlcNAc)1 (S)1. Reaction R07817.
8. (GlcA)2 (GlcNAc)1 (S)1 <=> (GlcA)1 (GlcNAc)1 (S)1. G13040 + H2O <=> G09660 + D-Glucuronate (R07818, EC 3.2.1.31). Catalysed by beta-glucuronidase: GUSB (137146578).
9. (GlcA)1 (GlcNAc)1 (S)1 <=> (GlcA)1 (GlcNAc)1. G09660 + H2O <=> G02632 + Sulfate (R07819, EC 3.1.6.14). Catalysed by N-acetylglucosamine-6-sulfatase: 137147864, GNS (137163786).

Reaction sequence 6 (genes listed for only part of it)
1. L-Leucine <=> 4-Methyl-2-oxopentanoate. Reaction R01090.
2. 4-Methyl-2-oxopentanoate + Enzyme N6-(lipoyl)lysine => [Dihydrolipoyllysine-residue (2-methylpropanoyl)transferase] S-(3-methylbutanoyl)dihydrolipoyllysine. 4-Methyl-2-oxopentanoate + Thiamin diphosphate <=> 3-Methyl-1-hydroxybutyl-ThPP + CO2 (R07601, EC 1.2.4.4). Catalysed by 2-oxoisovalerate dehydrogenase E1 component subunit alpha: BCKDHA (137158782). Then: 3-Methyl-1-hydroxybutyl-ThPP + Enzyme N6-(lipoyl)lysine <=> [Dihydrolipoyllysine-residue (2-methylpropanoyl)transferase] S-(3-methylbutanoyl)dihydrolipoyllysine + Thiamin diphosphate (R07602, EC 1.2.4.4). Catalysed by 2-oxoisovalerate dehydrogenase E1 component subunit alpha: BCKDHA.
3. [Dihydrolipoyllysine-residue (2-methylpropanoyl)transferase] S-(3-methylbutanoyl)dihydrolipoyllysine <=> 3-Methylbutanoyl-CoA + Enzyme N6-(dihydrolipoyl)lysine. 3-Methylbutanoyl-CoA + Enzyme N6-(dihydrolipoyl)lysine <=> CoA + [Dihydrolipoyllysine-residue (2-methylpropanoyl)transferase] S-(3-methylbutanoyl)dihydrolipoyllysine (R04097, EC 2.3.1.168). Catalysed by 2-oxoisovalerate dehydrogenase E2 component (dihydrolipoyl transacylase): DBT (137146833).
4. Enzyme N6-(dihydrolipoyl)lysine <=> Enzyme N6-(lipoyl)lysine. Enzyme N6-(dihydrolipoyl)lysine + NAD+ <=> Enzyme N6-(lipoyl)lysine + NADH + H+ (R07618, EC 1.8.1.4). Catalysed by dihydrolipoyl dehydrogenase: DLD (137163935).
5. From the product of step 3: 3-Methylbutanoyl-CoA <=> 3-Methylcrotonyl-CoA. 3-Methylbutanoyl-CoA + FAD <=> 3-Methylcrotonyl-CoA + FADH2 (R04095, EC 1.3.8.7). Catalysed by acyl-CoA dehydrogenase: ACADM.
6. 3-Methylcrotonyl-CoA <=> 3-Methylglutaconyl-CoA. Reaction R04138.
7. 3-Methylglutaconyl-CoA <=> (S)-3-Hydroxy-3-methylglutaryl-CoA. (S)-3-Hydroxy-3-methylglutaryl-CoA <=> 3-Methylglutaconyl-CoA + H2O (R02085, EC 4.2.1.18). Catalysed by methylglutaconyl-CoA hydratase: AUH (137166644).
8. (S)-3-Hydroxy-3-methylglutaryl-CoA <=> Acetoacetate. (S)-3-Hydroxy-3-methylglutaryl-CoA <=> Acetyl-CoA + Acetoacetate (R01360, EC 4.1.3.4). Catalysed by hydroxymethylglutaryl-CoA lyase: HMGCL (137143858), HMGCLL1 (137164604).

Reaction sequence 7 (genes listed for only part of it)
1. Oxaloacetate + Acetyl-CoA <=> Citrate. Reaction R00351.
2. Citrate <=> Isocitrate. Citrate <=> cis-Aconitate + H2O (R01325, EC 4.2.1.3). Catalysed by aconitate hydratase: ACO1 (137156406), ACO2 (137160764). Then: Isocitrate <=> cis-Aconitate + H2O (R01900, EC 4.2.1.3). Catalysed by aconitate hydratase: ACO1, ACO2. Alternatively: Citrate <=> Isocitrate (R01324, EC 4.2.1.3). Catalysed by aconitate hydratase: ACO1, ACO2.
3. Isocitrate <=> 2-Oxoglutarate. Isocitrate + NADP+ <=> Oxalosuccinate + NADPH + H+ (R01899, EC 1.1.1.42). Catalysed by isocitrate dehydrogenase: IDH1 (137153425), IDH2 (137157983). Then: Oxalosuccinate <=> 2-Oxoglutarate + CO2 (R00268, EC 1.1.1.42). Catalysed by isocitrate dehydrogenase: IDH1, IDH2. Alternatively: Isocitrate + NADP+ <=> 2-Oxoglutarate + CO2 + NADPH + H+ (R00267, EC 1.1.1.42). Catalysed by isocitrate dehydrogenase: IDH1, IDH2. Alternatively: Isocitrate + NAD+ <=> 2-Oxoglutarate + CO2 + NADH + H+ (R00709, EC 1.1.1.41). Catalysed by isocitrate dehydrogenase (NAD+): IDH3B (137143613), IDH3A (137144474), IDH3G (137155926).

Reaction sequence 8
1. Glycerone phosphate <=> D-Glyceraldehyde 3-phosphate. D-Glyceraldehyde 3-phosphate <=> Glycerone phosphate (R01015, EC 5.3.1.1). Catalysed by triosephosphate isomerase (TIM): TPI1 (137151622).
2. D-Glyceraldehyde 3-phosphate <=> 3-Phospho-D-glyceroyl phosphate. D-Glyceraldehyde 3-phosphate + Orthophosphate + NAD+ <=> 3-Phospho-D-glyceroyl phosphate + NADH + H+ (R01061, EC 1.2.1.12). Catalysed by glyceraldehyde 3-phosphate dehydrogenase (phosphorylating): GAPDH (137151642).
3. 3-Phospho-D-glyceroyl phosphate <=> 3-Phospho-D-glycerate. ATP + 3-Phospho-D-glycerate <=> ADP + 3-Phospho-D-glyceroyl phosphate (R01512, EC 2.7.2.3). Catalysed by phosphoglycerate kinase: PGK1 (137153156).
4. 3-Phospho-D-glycerate <=> 2-Phospho-D-glycerate. 2-Phospho-D-glycerate <=> 3-Phospho-D-glycerate (R01518, EC 5.4.2.11). Catalysed by 2,3-bisphosphoglycerate-dependent phosphoglycerate mutase: PGAM1 (137146011), PGAM2 (137147919); bisphosphoglycerate/phosphoglycerate mutase: BPGM (137160575).
5. 2-Phospho-D-glycerate <=> Phosphoenolpyruvate. 2-Phospho-D-glycerate <=> Phosphoenolpyruvate + H2O (R00658, EC 4.2.1.11). Catalysed by enolase 4: ENO4 (137161806).
6. Phosphoenolpyruvate <=> Pyruvate. ATP + Pyruvate <=> ADP + Phosphoenolpyruvate (R00200, EC 2.7.1.40). Catalysed by pyruvate kinase: PKM (137158236); pyruvate kinase isozymes R/L: PKLR (137147245).

Reaction sequence 9 (genes listed for only part of it)
1. (GlcNAc)3 (Man)5 (Asn)1 <=> (GlcNAc)3 (Man)3 (Asn)1. G00013 + 2 H2O <=> G00014 + 2 alpha-D-Mannose (R05984, EC 3.2.1.114). Catalysed by alpha-mannosidase II: MAN2A2 (137157973), MAN2A1 (137166656).
2. (GlcNAc)3 (Man)3 (Asn)1 <=> (GlcNAc)4 (Man)3 (Asn)1. UDP-N-acetyl-D-glucosamine + G00014 <=> UDP + G00015 (R05985, EC 2.4.1.143). Catalysed by alpha-1,6-mannosyl-glycoprotein beta-1,2-N-acetylglucosaminyltransferase: MGAT2 (137157470).
3. (GlcNAc)4 (Man)3 (Asn)1 <=> (GlcNAc)5 (Man)3 (Asn)1. UDP-N-acetyl-D-glucosamine + G00015 <=> UDP + G00019 (R05986, EC 2.4.1.144). Catalysed by beta-1,4-mannosyl-glycoprotein beta-1,4-N-acetylglucosaminyltransferase: MGAT3 (137160734).
4. From the product of step 2: (GlcNAc)4 (Man)3 (Asn)1 <=> (GlcNAc)5 (Man)3 (Asn)1. UDP-N-acetyl-D-glucosamine + G00015 <=> UDP + G00020 (R05987, EC 2.4.1.145). Catalysed by alpha-1,3-mannosylglycoprotein beta-1,4-N-acetylglucosaminyltransferase A/B: MGAT4A (137160988), MGAT4B (137165776), MGAT4D (137166338).
5. (GlcNAc)5 (Man)3 (Asn)1 <=> (GlcNAc)6 (Man)3 (Asn)1. Reaction R05991.
6. (GlcNAc)6 (Man)3 (Asn)1 <=> (GlcNAc)7 (Man)3 (Asn)1. Reaction R05992.
7. From the product of step 2: (GlcNAc)4 (Man)3 (Asn)1 <=> Core fucose. GDP-L-fucose + G00015 <=> GDP + Core fucose (R05988, EC 2.4.1.68). Catalysed by glycoprotein 6-alpha-L-fucosyltransferase: FUT8 (137159438).

The pathway described above: Metabolic pathways - Emydura macquarii macquarii (eastern short-necked turtle)
KEGG pathway emq01100
Class: Pathway map
